Pathway: Nonribosomal peptide structures - Cobetia sp. UIB-001
KEGG pathway cobu01054
Organism: Cobetia sp. UIB-001 (Prokaryotes > Bacteria > other Gammaproteobacteria > Cobetia)
The steps and any description are KEGG's general ones. This genome's genes are matched to them by orthology.
Only part of this genome's gene assignments is listed here.
Class: Metabolism > Metabolism of terpenoids and polyketides

Genes
HA399_06195: aspartate/glutamate racemase family protein [K01779; EC 5.1.1.13]
